# Cardiolipin Biosynthesis CL(18:2(9Z,12Z)/14:0/20:3(11Z,14Z,17Z)/14:0) (SMP0216738)

Organism: Homo sapiens
Category: Metabolic

## Description
Cardiolipin (CL) is an important component of the inner mitochondrial membrane where it constitutes about 20% of the total lipid composition. It is essential for the optimal function of numerous enzymes that are involved in mitochondrial energy metabolism (Wikipedia). Cardiolipin biosynthesis occurs mainly in the mitochondria, but there also exists an alternative synthesis route for CDP-diacylglycerol that takes place in the endoplasmic reticulum. This second route may supplement this pathway. All membrane-localized enzymes are coloured dark green in the image. First, dihydroxyacetone phosphate (or glycerone phosphate) from glycolysis is used by the cytosolic enzyme glycerol-3-phosphate dehydrogenase [NAD(+)] to synthesize sn-glycerol 3-phosphate. Second, the mitochondrial outer membrane enzyme glycerol-3-phosphate acyltransferase esterifies an acyl-group to the sn-1 position of sn-glycerol 3-phosphate to form 1-acyl-sn-glycerol 3-phosphate (lysophosphatidic acid or LPA). Third, the enzyme 1-acyl-sn-glycerol-3-phosphate acyltransferase converts LPA into phosphatidic acid (PA or 1,2-diacyl-sn-glycerol 3-phosphate) by esterifying an acyl-group to the sn-2 position of the glycerol backbone. PA is then transferred to the inner mitochondrial membrane to continue cardiolipin synthesis. Fourth, magnesium-dependent phosphatidate cytidylyltransferase catalyzes the conversion of PA into CDP-diacylglycerol. Fifth, CDP-diacylglycerol--glycerol-3-phosphate 3-phosphatidyltransferase synthesizes phosphatidylglycerophosphate (PGP). Sixth, phosphatidylglycerophosphatase and protein-tyrosine phosphatase dephosphorylates PGP to form phosphatidylglycerol (PG). Last, cardiolipin synthase catalyzes the synthesis of cardiolipin by transferring a phosphatidyl group from a second CDP-diacylglycerol to PG. It requires a divalent metal cation cofactor.

## References
PMID 16678169, PMID 21173190, PMID 22409430, PMID 18238778, PMID 24549054, PMID 7772607, PMID 14702039, PMID 17974005